Pathway: Nitrogen cycle - Yersinia pestis Pestoides F (biovar Antiqua)
KEGG pathway ypp01310
Organism: Yersinia pestis Pestoides F (biovar Antiqua) (Prokaryotes > Bacteria > Enterobacteria > Yersinia)
Derived from the reference map by orthology, which does not show that the pathway is active here.
Class: Pathway map

## Dissimilatory nitrate reduction, nitrate => ammonia (module M00530, complete in this genome)
1) Nitrate => Nitrite. Nitrite + Acceptor + H2O <=> Nitrate + Reduced acceptor (R00798, EC 1.7.99.-). Catalysed by nitrate reductase (cytochrome): YPDSF_2143; nitrate reductase (cytochrome), electron transfer subunit: YPDSF_2142. Alternatively: 2 Ferrocytochrome + Nitrate <=> 2 Ferricytochrome + Nitrite + H2O (R03071, EC 1.9.6.1). Catalysed by nitrate reductase (cytochrome): YPDSF_2143.
2) Nitrite => Ammonia. Ammonia + 3 NAD+ + 2 H2O <=> Nitrite + 3 NADH + 3 H+ (R00787, EC 1.7.1.15). Catalysed by nitrite reductase (NADH) large subunit: YPDSF_0088; nitrite reductase (NADH) small subunit: YPDSF_0087.

## Modules complete in this genome
Dissimilatory nitrate reduction, nitrate => ammonia (M00530)
